# Pyruvate metabolism - Mycobacterium tuberculosis CCDC5079
KEGG pathway mtur00620
Organism: Mycobacterium tuberculosis CCDC5079 (Prokaryotes > Bacteria > Actinomycetota > Mycobacterium)
Genes are placed on KEGG's reference pathway by orthology. The organism may not use every step.
Class: Metabolism > Carbohydrate metabolism

## Pyruvate oxidation, pyruvate => acetyl-CoA (module M00307, complete in this genome)
(1) Pyruvate + Thiamin diphosphate => 2-(alpha-Hydroxyethyl)thiamine diphosphate. Pyruvate + Thiamin diphosphate <=> 2-(alpha-Hydroxyethyl)thiamine diphosphate + CO2 (R00014, EC 1.2.4.1). Catalysed by pyruvate dehydrogenase E1 component: aceE (CFBS_2373).
(2) 2-(alpha-Hydroxyethyl)thiamine diphosphate + Enzyme N6-(lipoyl)lysine <=> [Dihydrolipoyllysine-residue acetyltransferase] S-acetyldihydrolipoyllysine + Thiamin diphosphate (R03270, EC 1.2.4.1). Catalysed by pyruvate dehydrogenase E1 component: aceE.
(3) [Dihydrolipoyllysine-residue acetyltransferase] S-acetyldihydrolipoyllysine <=> Acetyl-CoA + Enzyme N6-(dihydrolipoyl)lysine. Acetyl-CoA + Enzyme N6-(dihydrolipoyl)lysine <=> CoA + [Dihydrolipoyllysine-residue acetyltransferase] S-acetyldihydrolipoyllysine (R02569, EC 2.3.1.12). Catalysed by pyruvate dehydrogenase E2 component (dihydrolipoyllysine-residue acetyltransferase): dlaT (CFBS_2344).
- Alternative to steps 1-3: Pyruvate => Acetyl-CoA. Pyruvate + CoA + NAD+ <=> Acetyl-CoA + CO2 + NADH + H+ (R00209, EC 1.2.1.104). Catalysed by pyruvate dehydrogenase E1 component: aceE; dihydrolipoyl dehydrogenase: lpd (CFBS_0480); pyruvate dehydrogenase E2 component (dihydrolipoyllysine-residue acetyltransferase): dlaT. Alternatively: 2 Reduced ferredoxin + Acetyl-CoA + CO2 + 2 H+ <=> 2 Oxidized ferredoxin + Pyruvate + CoA (R01196, EC 1.2.7.11). Catalysed by 2-oxoglutarate/2-oxoacid ferredoxin oxidoreductase subunit alpha: CFBS_2601; 2-oxoglutarate/2-oxoacid ferredoxin oxidoreductase subunit beta: CFBS_2600.
(4) Enzyme N6-(dihydrolipoyl)lysine <=> Enzyme N6-(lipoyl)lysine. Enzyme N6-(dihydrolipoyl)lysine + NAD+ <=> Enzyme N6-(lipoyl)lysine + NADH + H+ (R07618, EC 1.8.1.4). Catalysed by dihydrolipoyl dehydrogenase: lpd.

## Phosphate acetyltransferase-acetate kinase pathway, acetyl-CoA => acetate (module M00579, complete in this genome)
(1) Acetyl-CoA <=> Acetyl phosphate. Acetyl-CoA + Orthophosphate <=> CoA + Acetyl phosphate (R00230, EC 2.3.1.8). Catalysed by phosphate acetyltransferase: CFBS_0424.
(2) Acetyl phosphate <=> Acetate. ATP + Acetate <=> ADP + Acetyl phosphate (R00315, EC 2.7.2.1). Catalysed by acetate kinase: ackA (CFBS_0425).

## Further reactions
- Pyruvate <=> Phosphoenolpyruvate. ATP + Pyruvate + Orthophosphate <=> AMP + Phosphoenolpyruvate + Diphosphate (R00206, EC 2.7.9.1). Catalysed by pyruvate, orthophosphate dikinase: ppdK (CFBS_1195).
- Oxaloacetate <=> (S)-Malate. (S)-Malate + NAD+ <=> Oxaloacetate + NADH + H+ (R00342, EC 1.1.1.37). Catalysed by malate dehydrogenase: mdh (CFBS_1320).
- Phosphoenolpyruvate => Pyruvate. ATP + Pyruvate <=> ADP + Phosphoenolpyruvate (R00200, EC 2.7.1.40). Catalysed by pyruvate kinase: pykA (CFBS_1706).
- Acetyl phosphate => Acetate. Acetyl phosphate + H2O <=> Acetate + Orthophosphate (R00317, EC 3.6.1.7). Catalysed by acylphosphatase: acyP (CFBS_3080).
- Acetate <=> Acetyl adenylate. ATP + Acetate <=> Diphosphate + Acetyl adenylate (R00316, EC 6.2.1.1). Catalysed by acetyl-CoA synthetase: acs (CFBS_3886).
- Acetyl adenylate <=> Acetyl-CoA. Acetyl adenylate + CoA <=> AMP + Acetyl-CoA (R00236, EC 6.2.1.1). Catalysed by acetyl-CoA synthetase: acs.
- Acetyl-CoA => Acetoacetyl-CoA. 2 Acetyl-CoA <=> CoA + Acetoacetyl-CoA (R00238, EC 2.3.1.9). Catalysed by acetyl-CoA C-acetyltransferase: fadA2 (CFBS_0260), fadA (CFBS_0902), CFBS_0962, fadA3 (CFBS_1136), fadA4 (CFBS_1408), CFBS_1959, ltp3 (CFBS_3739).
- Acetyl-CoA => (S)-Malate. (S)-Malate + CoA <=> Acetyl-CoA + H2O + Glyoxylate (R00472, EC 2.3.3.9). Catalysed by malate synthase: glcB (CFBS_1929).
- (S)-Malate <=> Pyruvate. (S)-Malate + NAD+ <=> Pyruvate + CO2 + NADH + H+ (R00214, EC 1.1.1.38). Catalysed by malate dehydrogenase (oxaloacetate-decarboxylating): mez (CFBS_2468).
- Pyruvate => Oxaloacetate. ATP + Pyruvate + HCO3- <=> ADP + Orthophosphate + Oxaloacetate (R00344, EC 6.4.1.1). Catalysed by pyruvate carboxylase: pca (CFBS_3129).
- Acetyl-CoA => Malonyl-CoA. ATP + Acetyl-CoA + HCO3- <=> ADP + Orthophosphate + Malonyl-CoA (R00742, EC 6.4.1.2). Catalysed by acetyl-CoA carboxylase biotin carboxyl carrier protein: CFBS_3408; acetyl-CoA/propionyl-CoA/long-chain acyl-CoA carboxylase, biotin carboxylase, biotin carboxyl carrier protein: accA3 (CFBS_3476); acetyl-CoA/propionyl-CoA carboxylase carboxyl transferase subunit: accD6 (CFBS_2380).
- Acetyl-CoA => alpha-Isopropylmalate. alpha-Isopropylmalate + CoA <=> Acetyl-CoA + 3-Methyl-2-oxobutanoic acid + H2O (R01213, EC 2.3.3.13). Catalysed by 2-isopropylmalate synthase: leuA (CFBS_3932).
- Phosphoenolpyruvate => Pyruvate. Nucleoside triphosphate + Pyruvate <=> NDP + Phosphoenolpyruvate (R02320, EC 2.7.1.40). Catalysed by pyruvate kinase: pykA.
- Oxaloacetate <=> Phosphoenolpyruvate. GTP + Oxaloacetate <=> GDP + Phosphoenolpyruvate + CO2 (R00431, EC 4.1.1.32). Catalysed by phosphoenolpyruvate carboxykinase (GTP): pckA (CFBS_0227).
- Oxaloacetate <=> Phosphoenolpyruvate. ITP + Oxaloacetate <=> IDP + Phosphoenolpyruvate + CO2 (R00726, EC 4.1.1.32). Catalysed by phosphoenolpyruvate carboxykinase (GTP): pckA.
- (S)-Malate <=> Fumarate. (S)-Malate <=> Fumarate + H2O (R01082, EC 4.2.1.2). Catalysed by fumarate hydratase, class II: fumC (CFBS_1165).
- Fumarate => Succinate. Quinone + Succinate <=> Hydroquinone + Fumarate (R02164, EC 1.3.5.1). Catalysed by succinate dehydrogenase flavoprotein subunit: frdA (CFBS_1655); succinate dehydrogenase iron-sulfur subunit: frdB (CFBS_1656); succinate dehydrogenase subunit C: frdC (CFBS_1657); succinate dehydrogenase subunit D: frdD (CFBS_1658).
- (S)-Malate <=> Oxaloacetate. (S)-Malate + FAD <=> Oxaloacetate + FADH2 (R01257, EC 1.1.5.4). Catalysed by malate dehydrogenase (quinone): mqo (CFBS_3007).
- (S)-Lactate => Pyruvate. (S)-Lactate + 2 Ferricytochrome c <=> Pyruvate + 2 Ferrocytochrome c + 2 H+ (R00196, EC 1.1.2.3). Catalysed by L-lactate dehydrogenase (cytochrome): lldD2 (CFBS_1964).
- Ethanol <=> Acetaldehyde. Ethanol + NADP+ <=> Acetaldehyde + NADPH + H+ (R00746, EC 1.1.1.2). Catalysed by alcohol dehydrogenase (NADP+): adhC (CFBS_3213).
- Acetaldehyde <=> Acetyl-CoA. Acetaldehyde + CoA + NAD+ <=> Acetyl-CoA + NADH + H+ (R00228, EC 1.2.1.10). Catalysed by acetaldehyde dehydrogenase: CFBS_3751.
- Acetaldehyde <=> Acetate. Acetaldehyde + NAD+ + H2O <=> Acetate + NADH + H+ (R00710, EC 1.2.1.3). Catalysed by aldehyde dehydrogenase (NAD+): CFBS_0158, CFBS_0239, aldA (CFBS_0807).
- Acetaldehyde <=> Acetate. Acetaldehyde + NADP+ + H2O <=> Acetate + NADPH + H+ (R00711, EC 1.2.1.-). Catalysed by aldehyde dehydrogenase: CFBS_0476.
- Ethanol <=> Acetaldehyde. Ethanol + NAD+ <=> Acetaldehyde + NADH + H+ (R00754, EC 1.1.1.1). Catalysed by alcohol dehydrogenase: adh (CFBS_1631); S-(hydroxymethyl)glutathione dehydrogenase / alcohol dehydrogenase: adhB (CFBS_0800); alcohol dehydrogenase, propanol-preferring: adhA (CFBS_1954).
- (R)-S-Lactoylglutathione => (R)-Lactate. (R)-S-Lactoylglutathione + H2O <=> Glutathione + (R)-Lactate (R01736, EC 3.1.2.6). Catalysed by hydroxyacylglutathione hydrolase: CFBS_2732.

## Compounds on the reference map, across all species
Pyruvate; Acetyl-CoA; Acetate; Oxaloacetate; Succinate; Formate; Thiamin diphosphate; Phosphoenolpyruvate; Malonyl-CoA; Acetaldehyde; Fumarate; (S)-Malate; (S)-Lactate; Acetyl phosphate; (R)-Lactate; Acetoacetyl-CoA; (S)-Lactaldehyde; Ethanol; Methylglyoxal; (R)-Lactaldehyde; (R)-2-Hydroxybutane-1,2,4-tricarboxylate; (R)-2-Ethylmalate; alpha-Isopropylmalate; Acetylenedicarboxylate; (R)-S-Lactoylglutathione; 2-Hydroxyethylenedicarboxylate; 2-(alpha-Hydroxyethyl)thiamine diphosphate; Acetyl adenylate; 2-Propylmalate; Enzyme N6-(lipoyl)lysine; Enzyme N6-(dihydrolipoyl)lysine; [Dihydrolipoyllysine-residue acetyltransferase] S-acetyldihydrolipoyllysine

## Modules complete in this genome
- Phosphate acetyltransferase-acetate kinase pathway, acetyl-CoA => acetate (M00579)
- Pyruvate oxidation, pyruvate => acetyl-CoA (M00307)

## Related pathways
- Glycolysis / Gluconeogenesis; Citrate cycle (TCA cycle); Fatty acid biosynthesis; Alanine, aspartate and glutamate metabolism; Glycine, serine and threonine metabolism; Valine, leucine and isoleucine biosynthesis; Lysine biosynthesis; Glyoxylate and dicarboxylate metabolism; Propanoate metabolism; Butanoate metabolism; Nicotinate and nicotinamide metabolism
